Heme synthesis in Escherichia coli AA86
Subsystem of AGORA2 Escherichia coli AA86, a genome-scale metabolic model of Escherichia coli AA86, version 2.01. It holds 9 reactions and 11 genes.

- Fe2+ + Protoporphyrin => 2 H+ + Protoheme in the cytosol. Ferrochelatase, Cytosol, encoded by ECAA86_RS19035.
- Farnesyl diphosphate + H2O + Protoheme => Heme O + Diphosphate in the cytosol. Heme O synthase (EC 2.5.1.-), encoded by ECAA86_RS19270.
- L-Glutamate 1-semialdehyde <=> 5-Amino-4-oxopentanoate in the cytosol. glutamate-1-semialdehyde aminotransferase (EC 5.4.3.8), encoded by ECAA86_RS20310.
- 2 5-Amino-4-oxopentanoate => 2 H2O + H+ + Porphobilinogen in the cytosol. Porphobilinogen Synthase (EC 4.2.1.24), encoded by ECAA86_RS19530.
- H2O + 4 Porphobilinogen => Hydroxymethylbilane + 4 Ammonium in the cytosol. Hydroxymethylbilane Synthase (EC 2.5.1.61, 4.3.1.8), encoded by ECAA86_RS03180.
- Hydroxymethylbilane => H2O + Uroporphyrinogen III in the cytosol. Uroporphyrinogen-Iii Synthase (EC 4.2.1.75), encoded by (WP_000026072.1 or ECAA86_RS03185) or (WP_001275900.1 or ECAA86_RS19650).
- 4 H+ + Uroporphyrinogen III => 4 CO2 + Coproporphyrinogen III in the cytosol. Uroporphyrinogen Decarboxylase (Uroporphyrinogen Iii) (EC 4.1.1.37), encoded by ECAA86_RS02145.
- Coproporphyrinogen III + 2 H+ + O2 => 2 CO2 + 2 H2O + Protoporphyrinogen IX in the cytosol. Coproporphyrinogen Oxidase (O2 Required) (EC 1.3.3.3), encoded by ECAA86_RS09955.
- UroporphyrinogenI + 4 H+ => 4 CO2 + Coproporphyrinogen I in the cytosol. uroporphyrinogen decarboxylase (uroporphyrinogen I) (EC 4.1.1.37), encoded by ECAA86_RS02145.

Genes: ECAA86_RS09955, ECAA86_RS19035, ECAA86_RS20310, ECAA86_RS19270, ECAA86_RS03180, ECAA86_RS19530, WP_000026072.1, ECAA86_RS03185, WP_001275900.1, ECAA86_RS19650, ECAA86_RS02145